Chlorocyclohexane and chlorobenzene degradation in Neisseria elongata
Subsystem of 495.31 (emmamglass/Bacterial_Pathogens_GENRE_Database), a genome-scale metabolic model of Neisseria elongata. It holds 5 reactions and 2 genes.
The model file names no subsystems; reactions are grouped by the subsystem or pathway that their identifiers have in BiGG, VMH, KEGG or MetaCyc, so a group may be only a fragment of its pathway.
Identifiers like scn:Solca_0107 are KEGG genes, often of other species, which seem to stand in for this genome's matching genes.

reaction | equation | compartment | EC | gene rule | PMID
4-carboxymethylenebut-2-en-4-olide lactonohydrolase | trans-4-Carboxymethylenebut-2-en-4-olide + H2O <=> Maleylacetate + H+ | cytosol | 3.1.1.45 | scn:Solca_0107 or llu:AKJ09_01258 | -
4-Carboxymethylenebut-2-en-4-olide lactonohydrolase | 4-Carboxymethylenebut-2-en-4-olide + H2O <=> H+ + Maleylacetate | cytosol | 3.1.1.45 | scn:Solca_0107 or llu:AKJ09_01258 | -
4-carboxymethylenebut-2-en-4-olide lactonohydrolase | 2,5-Dichloro-carboxymethylenebut-2-en-4-olide + H2O => 2,5-Dichloro-4-oxohex-2-enedioate + H+ | cytosol | 3.1.1.45 | scn:Solca_0107 or llu:AKJ09_01258 | -
2,3,5-trichlorodienelactone lactonohydrolase | 2,3,5-Trichlorodienelactone + H2O => 2,3,5-Trichloromaleylacetate + H+ | cytosol | 3.1.1.45 | scn:Solca_0107 or llu:AKJ09_01258 | -
Protoanemonin lactonohydrolase | Protoanemonin + H2O <=> cis-Acetylacrylate + H+ | cytosol | 3.1.1.45 | scn:Solca_0107 or llu:AKJ09_01258 | -

Genes: scn:Solca_0107, llu:AKJ09_01258